Ubiquinone and other terpenoid-quinone biosynthesis - Mycobacterium avium subsp. avium
KEGG pathway mavm00130
Organism: Mycobacterium avium subsp. avium (Prokaryotes > Bacteria > Actinomycetota > Mycobacterium)
Genes are placed on KEGG's reference pathway by orthology. The organism may not use every step.
Only part of this genome's gene assignments is listed here.
Class: Metabolism > Metabolism of cofactors and vitamins

Ubiquinone (UQ), also called coenzyme Q, and plastoquinone (PQ) are electron carriers in oxidative phosphorylation and photosynthesis, respectively. The quinoid nucleus of ubiquinone is derived from the shikimate pathway; 4-hydroxybenzoate is directly formed from chorismate in bacteria, while it can be formed from either chorismate or tyrosine in yeast. The following biosynthesis of terpenoid moiety involves reactions of prenylation, decarboxylation, and three hydroxylations alternating with three methylations. The order of these reactions are somewhat different between bacteria and yeast. Phylloquinone (vitamin K1), menaquinone (vitamin K2), and tocopherol (vitamin E) are fat-soluble vitamins. Phylloquinone is a compound present in all photosynthetic plants serving as a cofactor for photosystem I-mediated electron transport. Menaquinone is an obligatory component of the electron-transfer pathway in bacteria.

Menaquinone biosynthesis, chorismate (+ polyprenyl-PP) => menaquinol (module M00116, partly present):
Step 1: Chorismate <=> Isochorismate. Reaction R01717.
Step 2: Isochorismate => 2-Succinyl-5-enolpyruvyl-6-hydroxy-3-cyclohexene-1-carboxylate. Isochorismate + 2-Oxoglutarate <=> 2-Succinyl-5-enolpyruvyl-6-hydroxy-3-cyclohexene-1-carboxylate + CO2 (R08165, EC 2.2.1.9). Catalysed by 2-succinyl-5-enolpyruvyl-6-hydroxy-3-cyclohexene-1-carboxylate synthase: menD (MAA44156_04030).
Step 3: 2-Succinyl-5-enolpyruvyl-6-hydroxy-3-cyclohexene-1-carboxylate => (1R,6R)-6-Hydroxy-2-succinylcyclohexa-2,4-diene-1-carboxylate. Reaction R08166.
Step 4: (1R,6R)-6-Hydroxy-2-succinylcyclohexa-2,4-diene-1-carboxylate => 2-Succinylbenzoate. 2-Succinylbenzoate + H2O <=> (1R,6R)-6-Hydroxy-2-succinylcyclohexa-2,4-diene-1-carboxylate (R04031, EC 4.2.1.113). Catalysed by o-succinylbenzoate synthase: ykfB (MAA44156_04032).
Step 5: 2-Succinylbenzoate => 2-Succinylbenzoyl-CoA. ATP + 2-Succinylbenzoate + CoA <=> AMP + Diphosphate + 2-Succinylbenzoyl-CoA (R04030, EC 6.2.1.26). Catalysed by o-succinylbenzoate---CoA ligase: menE (MAA44156_04044).
Step 6: 2-Succinylbenzoyl-CoA <=> 1,4-Dihydroxy-2-naphthoyl-CoA. 2-Succinylbenzoyl-CoA <=> 1,4-Dihydroxy-2-naphthoyl-CoA + H2O (R07263, EC 4.1.3.36). Catalysed by naphthoate synthase: menB (MAA44156_04038).
Step 7: 1,4-Dihydroxy-2-naphthoyl-CoA => 1,4-Dihydroxy-2-naphthoate. Reaction R07262.
Step 8: 1,4-Dihydroxy-2-naphthoate + all-trans-Polyprenyl diphosphate => Demethylmenaquinol. all-trans-Polyprenyl diphosphate + 1,4-Dihydroxy-2-naphthoate <=> Demethylmenaquinol + Diphosphate + CO2 (R10757, EC 2.5.1.74). Catalysed by 1,4-dihydroxy-2-naphthoate polyprenyltransferase: menA (MAA44156_04052).
Step 9: Demethylmenaquinol => Menaquinol. Demethylmenaquinol + S-Adenosyl-L-methionine <=> Menaquinol + S-Adenosyl-L-homocysteine (R09736, EC 2.1.1.163). Catalysed by demethylmenaquinone methyltransferase / 2-methoxy-6-polyprenyl-1,4-benzoquinol methylase: ubiE_6 (MAA44156_04026).

Further reactions:
2-Methoxy-6-all-trans-polyprenyl-1,4-benzoquinol => 5-Methoxy-2-methyl-3-(all-trans-polyprenyl)benzene-1,4-diol. S-Adenosyl-L-methionine + 2-Methoxy-6-all-trans-polyprenyl-1,4-benzoquinol <=> S-Adenosyl-L-homocysteine + 5-Methoxy-2-methyl-3-(all-trans-polyprenyl)benzene-1,4-diol (R09737, EC 2.1.1.201). Catalysed by demethylmenaquinone methyltransferase / 2-methoxy-6-polyprenyl-1,4-benzoquinol methylase: ubiE_6.
4-Hydroxy-3-polyprenylbenzoate => 2-Polyprenylphenol. 2-Polyprenylphenol + CO2 <=> 4-Hydroxy-3-polyprenylbenzoate (R04985, EC 4.1.1.98). Catalysed by flavin prenyltransferase: pad1 (MAA44156_01620).
2-Polyprenyl-6-methoxy-1,4-benzoquinone + S-Adenosyl-L-methionine <=> 2-Polyprenyl-3-methyl-6-methoxy-1,4-benzoquinone + S-Adenosyl-L-homocysteine (R08774). Catalysed by demethylmenaquinone methyltransferase / 2-methoxy-6-polyprenyl-1,4-benzoquinol methylase: ubiE_6.
